One subsystem of 17428 (SBRG/Pseudomonas_putida_GEMs), a genome-scale metabolic model of an organism or community that the file does not name: 3 reactions and 4 genes.
The model file names no subsystems; reactions are grouped by the subsystem or pathway that their identifiers have in BiGG, VMH, KEGG or MetaCyc, so a group may be only a fragment of its pathway.

1. cellulose synthase UDP forming, EC 2.4.1.12
   H2O [cytosol] + 4 UDPglucose [cytosol] => Cellulose (n=4 repeating units) [compartment p] + 4 H+ [cytosol] + 4 UDP [cytosol]
   Genes: 12633_02138 or 12633_02140

2. Endo 1 4 D glucanase cellolose, EC 3.2.1.4
   Cellulose (n=4 repeating units) + H2O => 2 Cellobiose  (compartment p)
   Genes: bcsZ

3. beta glucosidase periplasmic, EC 3.2.1.21
   Cellobiose + H2O => 2 D-Glucose  (compartment p)
   Genes: PP_1403

Genes: PP_1403, bcsZ, 12633_02138, 12633_02140

Subsystem: Cell Envelope Biosynthesis, Cellulose Metabolism